One subsystem of AGORA2 Helicobacter pylori NAK7, a genome-scale metabolic model of Helicobacter pylori NAK7, version 2.01: 142 reactions and 31 genes.
Reactions are grouped by the subsystem they have in other AGORA2 strains.

- S-Adenosyl-L-homocysteine + H2O -> Adenine + S-Ribosyl-L-homocysteine in the cytoplasm. S-adenosylhomocysteine nucleosidase (EC 3.2.2.9), no gene assigned.
- 14-methyl-hexa-decanoyl-ACP + CoA <-> acyl carrier protein + fa12coa,Anteiso-C17:0 CoA Anteisoheptadecanoyl-CoA in the cytoplasm. 14-methyl-hexa-decanoyl-ACP[acyl-carrier-protein] transferase (EC 2.3.1.180), encoded by H047_RS0106760 or WP_024112713.1.
- 2-methylbutanoyl-CoA(4-) + acyl carrier protein <-> 2-methylbutanoyl-ACP,2-methylbutyryl-ACP + CoA in the cytoplasm. 2-methylbutanoyl-CoA[acyl-carrier-protein] transferase (EC 2.3.1.180), encoded by H047_RS0106760 or WP_024112713.1.
- 12-methyl-tetra-decanoyl-ACP + CoA <-> acyl carrier protein + fa4coa,Anteiso-C15:0 CoA Anteisopentadecanoyl-CoA in the cytoplasm. 12-methyl-tetra-decanoyl-ACP[acyl-carrier-protein] transferase (EC 2.3.1.180), encoded by H047_RS0106760 or WP_024112713.1.
- acyl carrier protein + isobutyryl-CoA(4-) <-> 2-methylpropionyl-ACP,isobutyryl-ACP + CoA in the cytoplasm. 2-methylpropionyl-CoA[acyl-carrier-protein] transferase (EC 2.3.1.180), encoded by H047_RS0106760 or WP_024112713.1.
- 14-methyl-pentadecanoyl-ACP + CoA <-> acyl carrier protein + fa6coa,Iso-C16:0 CoA Isohexadecanoyl-CoA in the cytoplasm. 14-methyl-pentadecanoyl-ACP[acyl-carrier-protein] transferase (EC 2.3.1.180), encoded by WP_024112713.1 or H047_RS0106760.
- 15-methyl-hexa-decanoyl-ACP + CoA <-> acyl carrier protein + fa11coa, Iso-C17:0 CoA Isoheptadecanoyl-CoA in the cytoplasm. 15-methyl-hexa-decanoyl-ACP[acyl-carrier-protein] transferase (EC 2.3.1.180), encoded by WP_024112713.1 or H047_RS0106760.
- 13-methyl-tetra-decanoyl-ACP + CoA <-> acyl carrier protein + fa3coa,Iso-C15:0 CoA Isopentadecanoyl-CoA in the cytoplasm. 13-methyl-tetra-decanoyl-ACP[acyl-carrier-protein] transferase (EC 2.3.1.180), encoded by WP_024112713.1 or H047_RS0106760.
- 12-methyl-tridecanoyl-ACP + CoA <-> acyl carrier protein + fa1coa,Iso-C14:0 CoA Isotetradecanoyl-CoA in the cytoplasm. 12-methyl-tridecanoyl-ACP[acyl-carrier-protein] transferase (EC 2.3.1.180), encoded by H047_RS0106760 or WP_024112713.1.
- acyl carrier protein + Isovaleryl-CoA <-> 3-methylbutanoyl-ACP,isovaleryl-ACP + CoA in the cytoplasm. 3-methylbutanoyl-CoA[acyl-carrier-protein] transferase (EC 2.3.1.180), encoded by H047_RS0106760 or WP_024112713.1.
- acyl carrier protein + Malonyl-CoA -> CoA + Malonyl-[acyl-carrier protein] in the cytoplasm. Malonyl CoAacyl carrier protein S malonyltransferase, encoded by WP_024112713.1 or H047_RS0106760.
- CoA + Palmitoyl-ACP (n-C16:0ACP) <-> acyl carrier protein + Palmitoyl-CoA (n-C16:0CoA) in the cytoplasm. hexadecanoyl-ACP[acyl-carrier-protein] transferase (EC 2.3.1.180), encoded by H047_RS0106760 or WP_024112713.1.
- CoA + Octadecanoyl-ACP (n-C18:0ACP) <-> acyl carrier protein + Stearoyl-CoA (n-C18:0CoA) in the cytoplasm. stearyl-ACP[acyl-carrier-protein] transferase (EC 2.3.1.180), encoded by H047_RS0106760 or WP_024112713.1.
- CoA + Myristoyl-ACP (n-C14:0ACP) <-> acyl carrier protein + Tetradecanoyl-CoA (n-C14:0CoA) in the cytoplasm. tetradecanoyl-ACP[acyl-carrier-protein] transferase (EC 2.3.1.180), encoded by H047_RS0106760 or WP_024112713.1.
- 1-tetradecanoyl-sn-glycerol 3-phosphate + Tetradecanoyl-CoA (n-C14:0CoA) -> CoA + 1,2-ditetradecanoyl-sn-glycerol 3-phosphate in the cytoplasm. myristoyl-1-acylglycerol-3-phosphate O-acyltransferase (EC 2.3.1.51), encoded by H047_RS0107075 or WP_024112758.1.
- CTP + H+ + 1,2-ditetradecanoyl-sn-glycerol 3-phosphate -> CDP-1,2-ditetradecanoylglycerol + Diphosphate in the cytoplasm. CDP-diacylglycerol synthetase (n-C14:0) (EC 2.7.7.41), encoded by WP_024112654.1 or H047_RS0106390.
- CDP-1,2-ditetradecanoylglycerol + H2O -> CMP + 2 H+ + 1,2-ditetradecanoyl-sn-glycerol 3-phosphate in the cytoplasm. CDP-Diacylglycerol pyrophostatase (n-C14:0) (EC 3.6.1.26), encoded by H047_RS0104360.
- CDP-1,2-ditetradecanoylglycerol + Glycerol 3-phosphate -> CMP + H+ + Phosphatidylglycerophosphate (ditetradecanoyl, n-C14:0) in the cytoplasm. Phosphatidylglycerol synthase (n-C14:0) (EC 2.7.8.5), encoded by H047_RS0100200 or WP_024111752.1.
- H2O + Phosphatidylglycerophosphate (ditetradecanoyl, n-C14:0) -> Phosphatidylglycerol (ditetradecanoyl, n-C14:0) + phosphate in the cytoplasm. phosphatidylglycerol phosphate phosphatase (n-C14:0) (EC 3.1.3.27), encoded by WP_024112256.1 or H047_RS0103635.
- CDP-1,2-ditetradecanoylglycerol + L-serine -> CMP + H+ + phosphatidylserine (ditetradecanoyl, n-C14:0) in the cytoplasm. Phosphatidylserine syntase (n-C14:0) (EC 2.7.8.8), encoded by WP_001122218.1 or H047_RS0100480.
- H+ + phosphatidylserine (ditetradecanoyl, n-C14:0) -> CO2 + phosphatidylethanolamine (ditetradecanoyl, n-C14:0) in the cytoplasm. Phosphatidylserine decarboxylase (n-C14:0) (EC 4.1.1.65), encoded by WP_024112634.1.
- 1-octadecanoyl-sn-glycerol 3-phosphate + Stearoyl-CoA (n-C18:0CoA) -> CoA + 1,2-dioctadecanoyl-sn-glycerol 3-phosphate in the cytoplasm. stearoyl-1-acylglycerol-3-phosphate O-acyltransferase (EC 2.3.1.51), encoded by WP_024112758.1 or H047_RS0107075.
- CTP + H+ + 1,2-dioctadecanoyl-sn-glycerol 3-phosphate -> CDP-1,2-dioctadecanoylglycerol + Diphosphate in the cytoplasm. CDP-diacylglycerol synthetase (n-C18:0) (EC 2.7.7.41), encoded by H047_RS0106390 or WP_024112654.1.
- CDP-1,2-dioctadecanoylglycerol + H2O -> CMP + 2 H+ + 1,2-dioctadecanoyl-sn-glycerol 3-phosphate in the cytoplasm. CDP-Diacylglycerol pyrophostatase (n-C18:0) (EC 3.6.1.26), encoded by H047_RS0104360.
- CDP-1,2-dioctadecanoylglycerol + Glycerol 3-phosphate -> CMP + H+ + Phosphatidylglycerophosphate (dioctadecanoyl, n-C18:0) in the cytoplasm. Phosphatidylglycerol synthase (n-C18:0) (EC 2.7.8.5), encoded by WP_024111752.1 or H047_RS0100200.
- H2O + Phosphatidylglycerophosphate (dioctadecanoyl, n-C18:0) -> Phosphatidylglycerol (dioctadecanoyl, n-C18:0) + phosphate in the cytoplasm. phosphatidylglycerol phosphate phosphatase (n-C18:0) (EC 3.1.3.27), encoded by H047_RS0103635 or WP_024112256.1.
- 2 Phosphatidylglycerol (dioctadecanoyl, n-C18:0) <-> cardiolipin (tetraoctadecanoyl, n-C18:0) + Glycerol in the cytoplasm. stearoyl-cardiolipin synthase (EC 2.7.8.-), no gene assigned.
- 2 Phosphatidylglycerol (14-methyl-hexadecanoyl, anteiso-C17) <-> cardiolipin (14-methyl-hexadecanoyl, anteiso-C17) + Glycerol in the cytoplasm. anteisoheptadecanoyl-cardiolipin synthase (EC 2.7.8.-), no gene assigned.
- 2 Phosphatidylglycerol (15-methyl-hexadecanoyl, iso-C17) <-> cardiolipin (15-methyl-hexadecanoyl, iso-C17) + Glycerol in the cytoplasm. isoheptadecanoyl-cardiolipin synthase (EC 2.7.8.-), no gene assigned.
- CDP-1,2-dioctadecanoylglycerol + L-serine -> CMP + H+ + phosphatidylserine (dioctadecanoyl, n-C18:0) in the cytoplasm. Phosphatidylserine syntase (n-C18:0) (EC 2.7.8.8), encoded by H047_RS0100480 or WP_001122218.1.
- H+ + phosphatidylserine (dioctadecanoyl, n-C18:0) -> CO2 + phosphatidylethanolamine (dioctadecanoyl, n-C18:0) in the cytoplasm. Phosphatidylserine decarboxylase (n-C18:0) (EC 4.1.1.65), encoded by WP_024112634.1.
- 1-hexadecanoyl-sn-glycerol 3-phosphate + Palmitoyl-CoA (n-C16:0CoA) -> CoA + 1,2-dihexadecanoyl-sn-glycerol 3-phosphate in the cytoplasm. palmitoyl-1-acylglycerol-3-phosphate O-acyltransferase (EC 2.3.1.51), encoded by WP_024112758.1 or H047_RS0107075.
- CTP + H+ + 1,2-dihexadecanoyl-sn-glycerol 3-phosphate -> CDP-1,2-dihexadecanoylglycerol + Diphosphate in the cytoplasm. CDP-diacylglycerol synthetase (n-C16:0) (EC 2.7.7.41), encoded by H047_RS0106390 or WP_024112654.1.
- CDP-1,2-dihexadecanoylglycerol + H2O -> CMP + 2 H+ + 1,2-dihexadecanoyl-sn-glycerol 3-phosphate in the cytoplasm. CDP-Diacylglycerol pyrophostatase (n-C16:0) (EC 3.6.1.26), encoded by H047_RS0104360.
- CDP-1,2-dihexadecanoylglycerol + Glycerol 3-phosphate -> CMP + H+ + Phosphatidylglycerophosphate (dihexadecanoyl, n-C16:0) in the cytoplasm. Phosphatidylglycerol synthase (n-C16:0) (EC 2.7.8.5), encoded by WP_024111752.1 or H047_RS0100200.
- H2O + Phosphatidylglycerophosphate (dihexadecanoyl, n-C16:0) -> Phosphatidylglycerol (dihexadecanoyl, n-C16:0) + phosphate in the cytoplasm. phosphatidylglycerol phosphate phosphatase (n-C16:0) (EC 3.1.3.27), encoded by WP_024112256.1 or H047_RS0103635.
- CDP-1,2-dihexadecanoylglycerol + L-serine -> CMP + H+ + phosphatidylserine (dihexadecanoyl, n-C16:0) in the cytoplasm. Phosphatidylserine syntase (n-C16:0) (EC 2.7.8.8), encoded by H047_RS0100480 or WP_001122218.1.
- H+ + phosphatidylserine (dihexadecanoyl, n-C16:0) -> CO2 + phosphatidylethanolamine (dihexadecanoyl, n-C16:0) in the cytoplasm. Phosphatidylserine decarboxylase (n-C16:0) (EC 4.1.1.65), encoded by WP_024112634.1.
- 1-isotetradecanoyl-sn-glycerol 3-phosphate (12-methyl-tridecanoyl, iso-C14) + fa1coa,Iso-C14:0 CoA Isotetradecanoyl-CoA -> CoA + H+ + 1,2-diisotetradecanoyl-sn-glycerol 3-phosphate (12-methyl-tridecanoyl, iso-C14) in the cytoplasm. isotetradecanoyl-1-acylglycerol-3-phosphate O-acyltransferase (EC 2.3.1.51), encoded by H047_RS0107075 or WP_024112758.1.
- CTP + H+ + 1,2-diisotetradecanoyl-sn-glycerol 3-phosphate (12-methyl-tridecanoyl, iso-C14) -> CDP-1,2-diisotetradecanoylglycerol (12-methyl-tridecanoyl, iso-C14) + Diphosphate in the cytoplasm. isotetradecanoyl-phosphatidate cytidylyltransferase (EC 2.7.7.41), encoded by H047_RS0106390 or WP_024112654.1.
- CDP-1,2-diisotetradecanoylglycerol (12-methyl-tridecanoyl, iso-C14) + Glycerol 3-phosphate -> CMP + H+ + Phosphatidylglycerophosphate (12-methyltridecanoyl, iso-C14) in the cytoplasm. isotetradecanoyl-CDPdiacylglycerolsn-glycerol-3-phosphate 3-phosphatidyltransferase (EC 2.7.8.5), encoded by WP_024111752.1 or H047_RS0100200.
- H2O + Phosphatidylglycerophosphate (12-methyltridecanoyl, iso-C14) -> Phosphatidylglycerol (12-methyltridecanoyl, iso-C14) + phosphate in the cytoplasm. isotetradecanoyl-Phosphatidylglycerophosphate phosphohydrolase (EC 3.1.3.27), encoded by H047_RS0103635 or WP_024112256.1.
- CDP-1,2-diisotetradecanoylglycerol (12-methyl-tridecanoyl, iso-C14) + L-serine -> CMP + H+ + Phosphatidylserine (12-methyl-tridecanoyl, iso-C14) in the cytoplasm. isotetradecanoyl-CDPdiacylglycerol-serine O-phosphatidyltransferase (EC 2.7.8.8), encoded by WP_001122218.1 or H047_RS0100480.
- H+ + Phosphatidylserine (12-methyl-tridecanoyl, iso-C14) -> CO2 + Phosphatidylethanolamine (12-methyl-tridecanoyl, iso-C14) in the cytoplasm. isotetradecanoyl-phosphatidylserine decarboxylase (EC 4.1.1.65), encoded by WP_024112634.1.
- Glycerol 3-phosphate + H+ + fa1coa,Iso-C14:0 CoA Isotetradecanoyl-CoA -> 1-isotetradecanoyl-sn-glycerol 3-phosphate (12-methyl-tridecanoyl, iso-C14) + CoA in the cytoplasm. isotetradecanoyl-glycerol-3-phosphate O-acyltransferase (EC 2.3.1.15), encoded by WP_024111960.1 or (H047_RS0101730 and H047_RS0103565).
- 1-isopentadecanoyl-sn-glycerol 3-phosphate (13-methyl-tetradecanoyl, iso-C15) + fa3coa,Iso-C15:0 CoA Isopentadecanoyl-CoA -> CoA + H+ + 1,2-diisopentadecanoyl-sn-glycerol 3-phosphate (13-methyl-tetradecanoyl, iso-C15) in the cytoplasm. isopentadecanoyl-1-acylglycerol-3-phosphate O-acyltransferase (EC 2.3.1.51), encoded by WP_024112758.1 or H047_RS0107075.
- CTP + H+ + 1,2-diisopentadecanoyl-sn-glycerol 3-phosphate (13-methyl-tetradecanoyl, iso-C15) -> CDP-1,2-diisopentadecanoylglycerol (13-methyl-tetradecanoyl, iso-C15) + Diphosphate in the cytoplasm. isopentadecanoyl-phosphatidate cytidylyltransferase (EC 2.7.7.41), encoded by WP_024112654.1 or H047_RS0106390.
- CDP-1,2-diisopentadecanoylglycerol (13-methyl-tetradecanoyl, iso-C15) + Glycerol 3-phosphate -> CMP + H+ + Phosphatidylglycerophosphate (13-methyltetradecanoyl, iso-C15) in the cytoplasm. isopentadecanoyl-CDPdiacylglycerolsn-glycerol-3-phosphate 3-phosphatidyltransferase (EC 2.7.8.5), encoded by WP_024111752.1 or H047_RS0100200.
- H2O + Phosphatidylglycerophosphate (13-methyltetradecanoyl, iso-C15) -> Phosphatidylglycerol (13-methyltetradecanoyl, iso-C15) + phosphate in the cytoplasm. isopentadecanoyl-Phosphatidylglycerophosphate phosphohydrolase (EC 3.1.3.27), encoded by H047_RS0103635 or WP_024112256.1.
- CDP-1,2-diisopentadecanoylglycerol (13-methyl-tetradecanoyl, iso-C15) + L-serine -> CMP + H+ + Phosphatidylserine (13-methyl-tetradecanoyl, iso-C15) in the cytoplasm. isopentadecanoyl-CDPdiacylglycerol-serine O-phosphatidyltransferase (EC 2.7.8.8), encoded by WP_001122218.1 or H047_RS0100480.
- H+ + Phosphatidylserine (13-methyl-tetradecanoyl, iso-C15) -> CO2 + Phosphatidylethanolamine (13-methyl-tetradecanoyl, iso-C15) in the cytoplasm. isopentadecanoyl-phosphatidylserine decarboxylase (EC 4.1.1.65), encoded by WP_024112634.1.
- Glycerol 3-phosphate + H+ + fa3coa,Iso-C15:0 CoA Isopentadecanoyl-CoA -> 1-isopentadecanoyl-sn-glycerol 3-phosphate (13-methyl-tetradecanoyl, iso-C15) + CoA in the cytoplasm. isopentadecanoyl-glycerol-3-phosphate O-acyltransferase (EC 2.3.1.15), encoded by WP_024111960.1 or (H047_RS0103565 and H047_RS0101730).
- 1-isoheptadecanoyl-sn-glycerol 3-phosphate (15-methyl-hexadecanoyl, iso-C17) + fa11coa, Iso-C17:0 CoA Isoheptadecanoyl-CoA -> CoA + 1,2-diisoheptadecanoyl-sn-glycerol 3-phosphate (15-methyl-hexadecanoyl, iso-C17) in the cytoplasm. isoheptadecanoyl-1-acylglycerol-3-phosphate O-acyltransferase (EC 2.3.1.51), encoded by WP_024112758.1 or H047_RS0107075.
- CTP + H+ + 1,2-diisoheptadecanoyl-sn-glycerol 3-phosphate (15-methyl-hexadecanoyl, iso-C17) -> CDP-1,2-diisoheptadecanoylglycerol (15-methyl-hexadecanoyl, iso-C17) + Diphosphate in the cytoplasm. isoheptadecanoyl-phosphatidate cytidylyltransferase (EC 2.7.7.41), encoded by WP_024112654.1 or H047_RS0106390.
- CDP-1,2-diisoheptadecanoylglycerol (15-methyl-hexadecanoyl, iso-C17) + Glycerol 3-phosphate -> CMP + H+ + Phosphatidylglycerophosphate (15-methyl-hexadecanoyl, iso-C17) in the cytoplasm. isoheptadecanoyl-CDPdiacylglycerolsn-glycerol-3-phosphate 3-phosphatidyltransferase (EC 2.7.8.5), encoded by H047_RS0100200 or WP_024111752.1.
- H2O + Phosphatidylglycerophosphate (15-methyl-hexadecanoyl, iso-C17) -> Phosphatidylglycerol (15-methyl-hexadecanoyl, iso-C17) + phosphate in the cytoplasm. isoheptadecanoyl-Phosphatidylglycerophosphate phosphohydrolase (EC 3.1.3.27), encoded by H047_RS0103635 or WP_024112256.1.
- CDP-1,2-diisoheptadecanoylglycerol (15-methyl-hexadecanoyl, iso-C17) + L-serine -> CMP + H+ + Phosphatidylserine (15-methyl-hexadecanoyl, iso-C17) in the cytoplasm. isoheptadecanoyl-CDPdiacylglycerol-serine O-phosphatidyltransferase (EC 2.7.8.8), encoded by WP_001122218.1 or H047_RS0100480.
- H+ + Phosphatidylserine (15-methyl-hexadecanoyl, iso-C17) -> CO2 + Phosphatidylethanolamine (15-methyl-hexadecanoyl, iso-C17) in the cytoplasm. isoheptadecanoyl-phosphatidylserine decarboxylase (EC 4.1.1.65), encoded by WP_024112634.1.
- Glycerol 3-phosphate + fa11coa, Iso-C17:0 CoA Isoheptadecanoyl-CoA -> 1-isoheptadecanoyl-sn-glycerol 3-phosphate (15-methyl-hexadecanoyl, iso-C17) + CoA in the cytoplasm. isoheptadecanoyl-glycerol-3-phosphate O-acyltransferase (EC 2.3.1.15), encoded by WP_024111960.1 or (H047_RS0101730 and H047_RS0103565).
- 1-isohexadecanoyl-sn-glycerol 3-phosphate (14-methyl-pentadecanoyl, iso-C16) + fa6coa,Iso-C16:0 CoA Isohexadecanoyl-CoA -> CoA + H+ + 1,2-diisohexadecanoyl-sn-glycerol 3-phosphate (14-methyl-pentadecanoyl, iso-C16) in the cytoplasm. isohexadecanoyl-1-acylglycerol-3-phosphate O-acyltransferase (EC 2.3.1.51), encoded by H047_RS0107075 or WP_024112758.1.
- CTP + H+ + 1,2-diisohexadecanoyl-sn-glycerol 3-phosphate (14-methyl-pentadecanoyl, iso-C16) -> CDP-1,2-diisohexadecanoylglycerol (14-methyl-pentadecanoyl, iso-C16) + Diphosphate in the cytoplasm. isohexadecanoyl-phosphatidate cytidylyltransferase (EC 2.7.7.41), encoded by H047_RS0106390 or WP_024112654.1.
- CDP-1,2-diisohexadecanoylglycerol (14-methyl-pentadecanoyl, iso-C16) + Glycerol 3-phosphate -> CMP + H+ + Phosphatidylglycerophosphate (14-methylpentadecanoyl, iso-C16) in the cytoplasm. isohexadecanoyl-CDPdiacylglycerolsn-glycerol-3-phosphate 3-phosphatidyltransferase (EC 2.7.8.5), encoded by H047_RS0100200 or WP_024111752.1.
- H2O + Phosphatidylglycerophosphate (14-methylpentadecanoyl, iso-C16) -> Phosphatidylglycerol (14-methylpentadecanoyl, iso-C16) + phosphate in the cytoplasm. isohexadecanoyl-Phosphatidylglycerophosphate phosphohydrolase (EC 3.1.3.27), encoded by H047_RS0103635 or WP_024112256.1.
- CDP-1,2-diisohexadecanoylglycerol (14-methyl-pentadecanoyl, iso-C16) + L-serine -> CMP + H+ + Phosphatidylserine (14-methyl-pentadecanoyl, iso-C16) in the cytoplasm. isohexadecanoyl-CDPdiacylglycerol-serine O-phosphatidyltransferase (EC 2.7.8.8), encoded by H047_RS0100480 or WP_001122218.1.
- H+ + Phosphatidylserine (14-methyl-pentadecanoyl, iso-C16) -> CO2 + Phosphatidylethanolamine (14-methyl-pentadecanoyl, iso-C16) in the cytoplasm. isohexadecanoyl-phosphatidylserine decarboxylase (EC 4.1.1.65), encoded by WP_024112634.1.
- Glycerol 3-phosphate + H+ + fa6coa,Iso-C16:0 CoA Isohexadecanoyl-CoA -> 1-isohexadecanoyl-sn-glycerol 3-phosphate (14-methyl-pentadecanoyl, iso-C16) + CoA in the cytoplasm. isohexadecanoyl-glycerol-3-phosphate O-acyltransferase (EC 2.3.1.15), encoded by WP_024111960.1 or (H047_RS0101730 and H047_RS0103565).
- 1-anteisopentadecanoyl-sn-glycerol 3-phosphate (12-methyl-tetradecanoyl, anteiso-C15) + fa4coa,Anteiso-C15:0 CoA Anteisopentadecanoyl-CoA -> CoA + H+ + 1,2-dianteisopentadecanoyl-sn-glycerol 3-phosphate (12-methyl-tetradecanoyl, anteiso-C15) in the cytoplasm. anteisopentadecanoyl-1-acylglycerol-3-phosphate O-acyltransferase (EC 2.3.1.51), encoded by WP_024112758.1 or H047_RS0107075.
- CTP + H+ + 1,2-dianteisopentadecanoyl-sn-glycerol 3-phosphate (12-methyl-tetradecanoyl, anteiso-C15) -> CDP-1,2-dianteisopentadecanoylglycerol (12-methyl-tetradecanoyl, anteiso-C15) + Diphosphate in the cytoplasm. anteisopentadecanoyl-phosphatidate cytidylyltransferase (EC 2.7.7.41), encoded by WP_024112654.1 or H047_RS0106390.
- CDP-1,2-dianteisopentadecanoylglycerol (12-methyl-tetradecanoyl, anteiso-C15) + Glycerol 3-phosphate -> CMP + H+ + Phosphatidylglycerophosphate (12-methyl-tetradecanoyl, anteiso-C15) in the cytoplasm. anteisopentadecanoyl-CDPdiacylglycerolsn-glycerol-3-phosphate 3-phosphatidyltransferase (EC 2.7.8.5), encoded by H047_RS0100200 or WP_024111752.1.
- H2O + Phosphatidylglycerophosphate (12-methyl-tetradecanoyl, anteiso-C15) -> Phosphatidylglycerol (12-methyl-tetradecanoyl, anteiso-C15) + phosphate in the cytoplasm. anteisopentadecanoyl-Phosphatidylglycerophosphate phosphohydrolase (EC 3.1.3.27), encoded by WP_024112256.1 or H047_RS0103635.
- CDP-1,2-dianteisopentadecanoylglycerol (12-methyl-tetradecanoyl, anteiso-C15) + L-serine -> CMP + H+ + Phosphatidylserine (12-methyl-tetradecanoyl, anteiso-C15) in the cytoplasm. anteisopentadecanoyl-CDPdiacylglycerol-serine O-phosphatidyltransferase (EC 2.7.8.8), encoded by WP_001122218.1 or H047_RS0100480.
- H+ + Phosphatidylserine (12-methyl-tetradecanoyl, anteiso-C15) -> CO2 + Phosphatidylethanolamine (12-methyl-tetradecanoyl, anteiso-C15) in the cytoplasm. anteisopentadecanoyl-phosphatidylserine decarboxylase (EC 4.1.1.65), encoded by WP_024112634.1.
- fa4coa,Anteiso-C15:0 CoA Anteisopentadecanoyl-CoA + Glycerol 3-phosphate + H+ -> 1-anteisopentadecanoyl-sn-glycerol 3-phosphate (12-methyl-tetradecanoyl, anteiso-C15) + CoA in the cytoplasm. anteisopentadecanoyl-glycerol-3-phosphate O-acyltransferase (EC 2.3.1.15), encoded by WP_024111960.1 or (H047_RS0101730 and H047_RS0103565).
- 1-anteisoheptadecanoyl-sn-glycerol 3-phosphate (14-methyl-hexadecanoyl, anteiso-C17) + fa12coa,Anteiso-C17:0 CoA Anteisoheptadecanoyl-CoA -> CoA + 1,2-dianteisoheptadecanoyl-sn-glycerol 3-phosphate (14-methyl-hexadecanoyl, anteiso-C17) in the cytoplasm. anteisoheptadecanoyl-1-acylglycerol-3-phosphate O-acyltransferase (EC 2.3.1.51), encoded by H047_RS0107075 or WP_024112758.1.
- CTP + H+ + 1,2-dianteisoheptadecanoyl-sn-glycerol 3-phosphate (14-methyl-hexadecanoyl, anteiso-C17) -> CDP-1,2-dianteisoheptadecanoylglycerol (14-methyl-hexadecanoyl, anteiso-C17) + Diphosphate in the cytoplasm. anteisoheptadecanoyl-phosphatidate cytidylyltransferase (EC 2.7.7.41), encoded by H047_RS0106390 or WP_024112654.1.
- CDP-1,2-dianteisoheptadecanoylglycerol (14-methyl-hexadecanoyl, anteiso-C17) + Glycerol 3-phosphate -> CMP + H+ + Phosphatidylglycerophosphate (14-methyl-hexadecanoyl, anteiso-C17) in the cytoplasm. anteisoheptadecanoyl-CDPdiacylglycerolsn-glycerol-3-phosphate 3-phosphatidyltransferase (EC 2.7.8.5), encoded by WP_024111752.1 or H047_RS0100200.
- H2O + Phosphatidylglycerophosphate (14-methyl-hexadecanoyl, anteiso-C17) -> Phosphatidylglycerol (14-methyl-hexadecanoyl, anteiso-C17) + phosphate in the cytoplasm. anteisoheptadecanoyl-Phosphatidylglycerophosphate phosphohydrolase (EC 3.1.3.27), encoded by WP_024112256.1 or H047_RS0103635.
- CDP-1,2-dianteisoheptadecanoylglycerol (14-methyl-hexadecanoyl, anteiso-C17) + L-serine -> CMP + H+ + Phosphatidylserine (14-methyl-hexadecanoyl, anteiso-C17) in the cytoplasm. anteisoheptadecanoyl-CDPdiacylglycerol-serine O-phosphatidyltransferase (EC 2.7.8.8), encoded by WP_001122218.1 or H047_RS0100480.
- H+ + Phosphatidylserine (14-methyl-hexadecanoyl, anteiso-C17) -> CO2 + Phosphatidylethanolamine (14-methyl-hexadecanoyl, anteiso-C17) in the cytoplasm. anteisoheptadecanoyl-phosphatidylserine decarboxylase (EC 4.1.1.65), encoded by WP_024112634.1.
- fa12coa,Anteiso-C17:0 CoA Anteisoheptadecanoyl-CoA + Glycerol 3-phosphate -> 1-anteisoheptadecanoyl-sn-glycerol 3-phosphate (14-methyl-hexadecanoyl, anteiso-C17) + CoA in the cytoplasm. anteisoheptadecanoyl-glycerol-3-phosphate O-acyltransferase (EC 2.3.1.15), encoded by WP_024111960.1 or (H047_RS0103565 and H047_RS0101730).
- N-Acyl-L-amino acid + H2O <-> R total + H+ + L-2-Amino acid in the cytoplasm. N-Acyl-L-amino-acid amidohydrolase, encoded by WP_024112657.1.
- ATP + CoA + Pimelate -> AMP + Pimeloyl-CoA + Diphosphate in the cytoplasm. 6-carboxyhexanoate-CoA ligase (EC 6.2.1.14), no gene assigned.
- Choline + NADP+ <-> betaine aldehyde + H+ + NADPH in the cytoplasm. Choline dehydrogenase (NADP), encoded by H047_RS0106045.
- 1,2-Diacyl-sn-glycerol (didodecanoyl, n-C12:0) + ATP -> ADP + H+ + 1,2-didodecanoyl-sn-glycerol 3-phosphate in the cytoplasm. diacylglycerol kinase (n-C12:0) (EC 2.7.1.107), encoded by WP_024112784.1 or H047_RS0107250.
- CTP + H+ + 1,2-didodecanoyl-sn-glycerol 3-phosphate -> CDP-1,2-didodecanoylglycerol + Diphosphate in the cytoplasm. CDP-diacylglycerol synthetase (n-C12:0) (EC 2.7.7.41), encoded by WP_024112654.1 or H047_RS0106390.
- CDP-1,2-didodecanoylglycerol + H2O -> CMP + 2 H+ + 1,2-didodecanoyl-sn-glycerol 3-phosphate in the cytoplasm. CDP-Diacylglycerol pyrophostatase (n-C12:0) (EC 3.6.1.26), encoded by H047_RS0104360.
- CDP-1,2-didodecanoylglycerol + Glycerol 3-phosphate -> CMP + H+ + Phosphatidylglycerophosphate (didodecanoyl, n-C12:0) in the cytoplasm. Phosphatidylglycerol synthase (n-C12:0) (EC 2.7.8.5), encoded by H047_RS0100200 or WP_024111752.1.
- H2O + Phosphatidylglycerophosphate (didodecanoyl, n-C12:0) -> Phosphatidylglycerol (didodecanoyl, n-C12:0) + phosphate in the cytoplasm. phosphatidylglycerol phosphate phosphatase (n-C14:0) (EC 3.1.3.27), encoded by WP_024112256.1 or H047_RS0103635.
- CDP-1,2-didodecanoylglycerol + L-serine -> CMP + H+ + phosphatidylserine (didodecanoyl, n-C12:0) in the cytoplasm. Phosphatidylserine syntase (n-C12:0) (EC 2.7.8.8), encoded by WP_001122218.1 or H047_RS0100480.
- H+ + phosphatidylserine (didodecanoyl, n-C12:0) -> CO2 + phosphatidylethanolamine (didodecanoyl, n-C12:0) in the cytoplasm. Phosphatidylserine decarboxylase (n-C12:0) (EC 4.1.1.65), encoded by WP_024112634.1.
- 1,2-Diacyl-sn-glycerol (ditetradecanoyl, n-C14:0) + ATP -> ADP + H+ + 1,2-ditetradecanoyl-sn-glycerol 3-phosphate in the cytoplasm. diacylglycerol kinase (n-C14:0) (EC 2.7.1.107), encoded by H047_RS0107250 or WP_024112784.1.
- 1,2-Diacyl-sn-glycerol (ditetradec-7-enoyl, n-C14:1) + ATP -> ADP + H+ + 1,2-ditetradec-7-enoyl-sn-glycerol 3-phosphate in the cytoplasm. diacylglycerol kinase (n-C14:1) (EC 2.7.1.107), encoded by H047_RS0107250 or WP_024112784.1.
- CTP + H+ + 1,2-ditetradec-7-enoyl-sn-glycerol 3-phosphate -> CDP-1,2-ditetradec-7-enoylglycerol + Diphosphate in the cytoplasm. CDP-diacylglycerol synthetase (n-C14:1) (EC 2.7.7.41), encoded by WP_024112654.1 or H047_RS0106390.
- CDP-1,2-ditetradec-7-enoylglycerol + H2O -> CMP + 2 H+ + 1,2-ditetradec-7-enoyl-sn-glycerol 3-phosphate in the cytoplasm. CDP-Diacylglycerol pyrophostatase (n-C14:1) (EC 3.6.1.26), encoded by H047_RS0104360.
- CDP-1,2-ditetradec-7-enoylglycerol + Glycerol 3-phosphate -> CMP + H+ + Phosphatidylglycerophosphate (ditetradec-7-enoyl, n-C14:1) in the cytoplasm. Phosphatidylglycerol synthase (n-C14:1) (EC 2.7.8.5), encoded by H047_RS0100200 or WP_024111752.1.
- H2O + Phosphatidylglycerophosphate (ditetradec-7-enoyl, n-C14:1) -> Phosphatidylglycerol (ditetradec-7-enoyl, n-C14:1) + phosphate in the cytoplasm. phosphatidylglycerol phosphate phosphatase (n-C14:1) (EC 3.1.3.27), encoded by WP_024112256.1 or H047_RS0103635.
- CDP-1,2-ditetradec-7-enoylglycerol + L-serine -> CMP + H+ + phosphatidylserine (ditetradec-7-enoyl, n-C14:1) in the cytoplasm. Phosphatidylserine syntase (n-C14:1) (EC 2.7.8.8), encoded by WP_001122218.1 or H047_RS0100480.
- H+ + phosphatidylserine (ditetradec-7-enoyl, n-C14:1) -> CO2 + phosphatidylethanolamine (ditetradec-7-enoyl, n-C14:1) in the cytoplasm. Phosphatidylserine decarboxylase (n-C14:1) (EC 4.1.1.65), encoded by WP_024112634.1.
- 1,2-Diacyl-sn-glycerol (dihexadecanoyl, n-C16:0) + ATP -> ADP + H+ + 1,2-dihexadecanoyl-sn-glycerol 3-phosphate in the cytoplasm. diacylglycerol kinase (n-C16:0) (EC 2.7.1.107), encoded by WP_024112784.1 or H047_RS0107250.
- 1,2-Diacyl-sn-glycerol (dihexadec-9-enoyl, n-C16:1) + ATP -> ADP + H+ + 1,2-dihexadec-9-enoyl-sn-glycerol 3-phosphate in the cytoplasm. diacylglycerol kinase (n-C16:1) (EC 2.7.1.107), encoded by WP_024112784.1 or H047_RS0107250.
- CTP + H+ + 1,2-dihexadec-9-enoyl-sn-glycerol 3-phosphate -> CDP-1,2-dihexadec-9-enoylglycerol + Diphosphate in the cytoplasm. CDP-diacylglycerol synthetase (n-C16:1) (EC 2.7.7.41), encoded by H047_RS0106390 or WP_024112654.1.
- CDP-1,2-dihexadec-9-enoylglycerol + H2O -> CMP + 2 H+ + 1,2-dihexadec-9-enoyl-sn-glycerol 3-phosphate in the cytoplasm. CDP-Diacylglycerol pyrophostatase (n-C16:1) (EC 3.6.1.26), encoded by H047_RS0104360.
- CDP-1,2-dihexadec-9-enoylglycerol + Glycerol 3-phosphate -> CMP + H+ + Phosphatidylglycerophosphate (dihexadec-9-enoyl, n-C16:1) in the cytoplasm. Phosphatidylglycerol synthase (n-C16:1) (EC 2.7.8.5), encoded by WP_024111752.1 or H047_RS0100200.
- H2O + Phosphatidylglycerophosphate (dihexadec-9-enoyl, n-C16:1) -> Phosphatidylglycerol (dihexadec-9-enoyl, n-C16:1) + phosphate in the cytoplasm. phosphatidylglycerol phosphate phosphatase (n-C16:1) (EC 3.1.3.27), encoded by WP_024112256.1 or H047_RS0103635.
- CDP-1,2-dihexadec-9-enoylglycerol + L-serine -> CMP + H+ + phosphatidylserine (dihexadec-9-enoyl, n-C16:1) in the cytoplasm. Phosphatidylserine syntase (n-C16:1) (EC 2.7.8.8), encoded by WP_001122218.1 or H047_RS0100480.
- H+ + phosphatidylserine (dihexadec-9-enoyl, n-C16:1) -> CO2 + phosphatidylethanolamine (dihexadec-9enoyl, n-C16:1) in the cytoplasm. Phosphatidylserine decarboxylase (n-C16:1) (EC 4.1.1.65), encoded by WP_024112634.1.
- 1,2-Diacyl-sn-glycerol (dioctadecanoyl, n-C18:0) + ATP -> ADP + H+ + 1,2-dioctadecanoyl-sn-glycerol 3-phosphate in the cytoplasm. diacylglycerol kinase (n-C18:0) (EC 2.7.1.107), encoded by WP_024112784.1 or H047_RS0107250.
- 1,2-Diacyl-sn-glycerol (dioctadec-11-enoyl, n-C18:1) + ATP -> ADP + H+ + 1,2-dioctadec-11-enoyl-sn-glycerol 3-phosphate in the cytoplasm. diacylglycerol kinase (n-C18:1) (EC 2.7.1.107), encoded by WP_024112784.1 or H047_RS0107250.
- CTP + H+ + 1,2-dioctadec-11-enoyl-sn-glycerol 3-phosphate -> CDP-1,2-dioctadec-11-enoylglycerol + Diphosphate in the cytoplasm. CDP-diacylglycerol synthetase (n-C18:1) (EC 2.7.7.41), encoded by H047_RS0106390 or WP_024112654.1.
- CDP-1,2-dioctadec-11-enoylglycerol + H2O -> CMP + 2 H+ + 1,2-dioctadec-11-enoyl-sn-glycerol 3-phosphate in the cytoplasm. CDP-Diacylglycerol pyrophostatase (n-C18:1) (EC 3.6.1.26), encoded by H047_RS0104360.
- CDP-1,2-dioctadec-11-enoylglycerol + Glycerol 3-phosphate -> CMP + H+ + Phosphatidylglycerophosphate (dioctadec-11-enoyl, n-C18:1) in the cytoplasm. Phosphatidylglycerol synthase (n-C18:1) (EC 2.7.8.5), encoded by WP_024111752.1 or H047_RS0100200.
- H2O + Phosphatidylglycerophosphate (dioctadec-11-enoyl, n-C18:1) -> Phosphatidylglycerol (dioctadec-11-enoyl, n-C18:1) + phosphate in the cytoplasm. phosphatidylglycerol phosphate phosphatase (n-C18:1) (EC 3.1.3.27), encoded by WP_024112256.1 or H047_RS0103635.
- CDP-1,2-dioctadec-11-enoylglycerol + L-serine -> CMP + H+ + phosphatidylserine (dioctadec-11-enoyl, n-C18:1) in the cytoplasm. Phosphatidylserine syntase (n-C18:1) (EC 2.7.8.8), encoded by H047_RS0100480 or WP_001122218.1.
- H+ + phosphatidylserine (dioctadec-11-enoyl, n-C18:1) -> CO2 + phosphatidylethanolamine (dioctadec-11-enoyl, n-C18:1) in the cytoplasm. Phosphatidylserine decarboxylase (n-C18:1) (EC 4.1.1.65), encoded by WP_024112634.1.
- (2-Aminoethyl)phosphonate + CTP + H+ -> CMP-2-aminoethylphosphonate + Diphosphate in the cytoplasm. Ethanolamine-Phosphate Cytidylyltransferase (EC 2.7.7.14), encoded by H047_RS0100950.
- Dodecanoyl-ACP (n-C12:0ACP) + Glycerol 3-phosphate -> 1-acyl-sn-glycerol 3-phosphate(2-) + acyl carrier protein in the cytoplasm. glycerol-3-phosphate acyltransferase (C12:0) (EC 2.3.1.15), encoded by WP_024111960.1 or (H047_RS0101730 and H047_RS0103565).
- 1-acyl-sn-glycerol 3-phosphate(2-) + Dodecanoyl-ACP (n-C12:0ACP) -> acyl carrier protein + 1,2-didodecanoyl-sn-glycerol 3-phosphate in the cytoplasm. 1-tetradecanoyl-sn-glycerol 3-phosphate O-acyltransferase (n-C12:0) (EC 2.3.1.51), encoded by WP_024112758.1 or H047_RS0107075.
- Glycerol 3-phosphate + Myristoyl-ACP (n-C14:0ACP) -> 1-tetradecanoyl-sn-glycerol 3-phosphate + acyl carrier protein in the cytoplasm. glycerol-3-phosphate acyltransferase (C14:0) (EC 2.3.1.15), encoded by WP_024111960.1 or (H047_RS0103565 and H047_RS0101730).
- 1-tetradecanoyl-sn-glycerol 3-phosphate + Myristoyl-ACP (n-C14:0ACP) -> acyl carrier protein + 1,2-ditetradecanoyl-sn-glycerol 3-phosphate in the cytoplasm. 1-tetradecanoyl-sn-glycerol 3-phosphate O-acyltransferase (n-C14:0) (EC 2.3.1.51), encoded by H047_RS0107075 or WP_024112758.1.
- Glycerol 3-phosphate + cis-tetradec-7-enoyl-[acyl-carrier protein] (n-C14:1) -> 1-tetradec-7-enoyl-sn-glycerol 3-phosphate + acyl carrier protein in the cytoplasm. glycerol-3-phosphate acyltransferase (C14:1) (EC 2.3.1.15), encoded by WP_024111960.1 or (H047_RS0103565 and H047_RS0101730).
- 1-tetradec-7-enoyl-sn-glycerol 3-phosphate + cis-tetradec-7-enoyl-[acyl-carrier protein] (n-C14:1) -> acyl carrier protein + 1,2-ditetradec-7-enoyl-sn-glycerol 3-phosphate in the cytoplasm. 1-tetradec-7-enoyl-sn-glycerol 3-phosphate O-acyltransferase (n-C14:1) (EC 2.3.1.51), encoded by WP_024112758.1 or H047_RS0107075.
- Glycerol 3-phosphate + Palmitoyl-ACP (n-C16:0ACP) -> 1-hexadecanoyl-sn-glycerol 3-phosphate + acyl carrier protein in the cytoplasm. glycerol-3-phosphate acyltransferase (C16:0) (EC 2.3.1.15), encoded by WP_024111960.1 or (H047_RS0103565 and H047_RS0101730).
- 1-hexadecanoyl-sn-glycerol 3-phosphate + Palmitoyl-ACP (n-C16:0ACP) -> acyl carrier protein + 1,2-dihexadecanoyl-sn-glycerol 3-phosphate in the cytoplasm. 1-hexadecanoyl-sn-glycerol 3-phosphate O-acyltransferase (n-C16:0) (EC 2.3.1.51), encoded by WP_024112758.1 or H047_RS0107075.
- Glycerol 3-phosphate + cis-hexadec-9-enoyl-[acyl-carrier protein] (n-C16:1) -> 1-hexadec-9-enoyl-sn-glycerol 3-phosphate + acyl carrier protein in the cytoplasm. glycerol-3-phosphate acyltransferase (C16:1) (EC 2.3.1.15), encoded by WP_024111960.1 or (H047_RS0101730 and H047_RS0103565).
- 1-hexadec-9-enoyl-sn-glycerol 3-phosphate + cis-hexadec-9-enoyl-[acyl-carrier protein] (n-C16:1) -> acyl carrier protein + 1,2-dihexadec-9-enoyl-sn-glycerol 3-phosphate in the cytoplasm. 1-hexadec-7-enoyl-sn-glycerol 3-phosphate O-acyltransferase (n-C16:1) (EC 2.3.1.51), encoded by H047_RS0107075 or WP_024112758.1.
- Glycerol 3-phosphate + Octadecanoyl-ACP (n-C18:0ACP) -> 1-octadecanoyl-sn-glycerol 3-phosphate + acyl carrier protein in the cytoplasm. glycerol-3-phosphate acyltransferase (C18:0) (EC 2.3.1.15), encoded by WP_024111960.1 or (H047_RS0101730 and H047_RS0103565).
- 1-octadecanoyl-sn-glycerol 3-phosphate + Octadecanoyl-ACP (n-C18:0ACP) -> acyl carrier protein + 1,2-dioctadecanoyl-sn-glycerol 3-phosphate in the cytoplasm. 1-octadecanoyl-sn-glycerol 3-phosphate O-acyltransferase (n-C18:0) (EC 2.3.1.51), encoded by H047_RS0107075 or WP_024112758.1.
- Glycerol 3-phosphate + cis-octadec-11-enoyl-[acyl-carrier protein] (n-C18:1) -> 1-octadec-11-enoyl-sn-glycerol 3-phosphate + acyl carrier protein in the cytoplasm. glycerol-3-phosphate acyltransferase (C18:1) (EC 2.3.1.15), encoded by WP_024111960.1 or (H047_RS0103565 and H047_RS0101730).
- 1-octadec-11-enoyl-sn-glycerol 3-phosphate + cis-octadec-11-enoyl-[acyl-carrier protein] (n-C18:1) -> acyl carrier protein + 1,2-dioctadec-11-enoyl-sn-glycerol 3-phosphate in the cytoplasm. 1-octadec-7-enoyl-sn-glycerol 3-phosphate O-acyltransferase (n-C18:1) (EC 2.3.1.51), encoded by WP_024112758.1 or H047_RS0107075.
- Glycerol 3-phosphate + NAD+ <-> Dihydroxyacetone phosphate + H+ + NADH in the cytoplasm. Glycerol-3-Phosphate Dehydrogenase (NAD) (EC 1.1.1.94), encoded by H047_RS0104845 or H047_RS0104845.
- Glycerol 3-phosphate + NADP+ -> Dihydroxyacetone phosphate + H+ + NADPH in the cytoplasm. glycerol-3-phosphate dehydrogenase (NADP) (EC 1.1.1.94), encoded by H047_RS0104845 or H047_RS0104845.
- cholesterol + Phosphatidylcholine -> lysophosphatidylcholine + cholesterol ester in the cytoplasm. Phosphatidylcholine:Sterol O-Acyltransferase (EC 2.3.1.43), encoded by WP_024112495.1 or H047_RS0105235.
- 2-Acyl-Sn-Glycero-3-Phosphocholine <-> lysophosphatidylcholine in the cytoplasm. Lysolecithin 2,3-acylmutase, encoded by H047_RS0106685 or H047_RS0101260 or WP_024112699.1.
- 1,2-Dianteisoheptadecanoyl-sn-glycerol + ATP -> ADP + H+ + 1,2-dianteisoheptadecanoyl-sn-glycerol 3-phosphate (14-methyl-hexadecanoyl, anteiso-C17) in the cytoplasm. anteisoheptadecanoyl-Diacylglycerol kinase (EC 2.7.1.107), encoded by WP_024112784.1 or H047_RS0107250.
- 1,2-Dianteisopentadecanoyl-sn-glycerol + ATP -> ADP + H+ + 1,2-dianteisopentadecanoyl-sn-glycerol 3-phosphate (12-methyl-tetradecanoyl, anteiso-C15) in the cytoplasm. anteisopentadecanoyl-Diacylglycerol kinase (EC 2.7.1.107), encoded by H047_RS0107250 or WP_024112784.1.
- 1,2-Diisoheptadecanoyl-sn-glycerol + ATP -> ADP + H+ + 1,2-diisoheptadecanoyl-sn-glycerol 3-phosphate (15-methyl-hexadecanoyl, iso-C17) in the cytoplasm. isoheptadecanoyl-Diacylglycerol kinase (EC 2.7.1.107), encoded by WP_024112784.1 or H047_RS0107250.
- 1,2-Diisohexadecanoyl-sn-glycerol + ATP -> ADP + H+ + 1,2-diisohexadecanoyl-sn-glycerol 3-phosphate (14-methyl-pentadecanoyl, iso-C16) in the cytoplasm. isohexadecanoyl-Diacylglycerol kinase (EC 2.7.1.107), encoded by WP_024112784.1 or H047_RS0107250.
- 1,2-Diisopentadecanoyl-sn-glycerol + ATP -> ADP + H+ + 1,2-diisopentadecanoyl-sn-glycerol 3-phosphate (13-methyl-tetradecanoyl, iso-C15) in the cytoplasm. isopentadecanoyl-Diacylglycerol kinase (EC 2.7.1.107), encoded by H047_RS0107250 or WP_024112784.1.
- 1,2-Diisotetradecanoyl-sn-glycerol + ATP -> ADP + H+ + 1,2-diisotetradecanoyl-sn-glycerol 3-phosphate (12-methyl-tridecanoyl, iso-C14) in the cytoplasm. isotetradecanoyl-Diacylglycerol kinase (EC 2.7.1.107), encoded by H047_RS0107250 or WP_024112784.1.
- N-methylethanolaminium phosphate(1-) + CTP + H+ <-> CDP-N-methylethanolamine + Diphosphate in the cytoplasm. CTP:N-methylethanolamine-phosphate cytidylyltransferase, encoded by H047_RS0100215.
- CTP + O-phosphonatoethanaminium(1-) + H+ -> CDP-ethanolamine(1-) + Diphosphate in the cytoplasm. Phosphoethanolamine Cytidyltransferase (EC 2.7.7.14), encoded by H047_RS0100950.
- 1-alkyl 2-acylglycerol + CDP-ethanolamine(1-) + H+ -> 1-alkyl 2-acylglycerol 3-phosphoethanolamine + CMP + H2O in the cytoplasm. Alkyl Acylglycerol Phosphoethanolamine Transferase, encoded by H047_RS0103200 or WP_024112191.1.

Subsystem: Glycerophospholipid metabolism